iPN730 (itsamit/Lachancea-kluyveri): Methane metabolism
Organism: an organism or community that the file does not name
4 reactions and 5 genes.
The model file names no subsystems; reactions are grouped by the subsystem or pathway that their identifiers have in BiGG, VMH, KEGG or MetaCyc, so a group may be only a fragment of its pathway.

reaction | equation | compartment | EC | gene rule | PMID
rxn00377_c0: S Formylglutathione hydralase | S_Formylglutathione + H2O <-> Formate + GSH + H plus | cytosol | 3.1.2.12 | PCCGCIGL_02959 | -
rxn00545_c0: phosphofructokinase | ATP + D fructose 6 phosphate -> ADP + D fructose 1 6 bisphosphate + H plus | cytosol | 2.7.1.11 | PCCGCIGL_00133 or PCCGCIGL_06872 | -
rxn00549_c0: fructose bisphosphatase | D fructose 1 6 bisphosphate + H2O -> D fructose 6 phosphate + Phosphate | cytosol | 3.1.3.11 | PCCGCIGL_06930 | -
rxn00786_c0: fructose bisphosphate aldolase | D fructose 1 6 bisphosphate <-> Glycerone_phosphate + Glyceraldehyde3_phosphate | cytosol | 4.1.2.13 | PCCGCIGL_03359 | -